One subsystem of 16bestgem Ectocarpus sp7, a genome-scale metabolic model of Ectocarpus: 9 reactions and 11 genes.

1. Cycloeucalenol lyase (cyclopropane-decyclizing)
   cycloeucalenol → obtusifoliol  (cytosol)
   Genes: Ec_05_000840_1

2. sterol,NADPH:oxygen oxidoreductase (14-methyl cleaving)
   obtusifoliol + 3 dioxygen + 3 a reduced [NADPH-hemoprotein reductase] → 4α-methyl-5α-ergosta-8,14,24(28)-trien-3β-ol + formate + 4 H2O + 3 an oxidized [NADPH-hemoprotein reductase] + H+  (cytosol)
   Genes: Ec_10_006240_1

3. 4α-methyl-5α-ergosta-8,14,24(28)-trien-3β-ol Δ14 reductase
   NADPH + H+ + 4α-methyl-5α-ergosta-8,14,24(28)-trien-3β-ol → 4α-methylfecosterol + NADP+  (cytosol)
   Genes: (Ec_10_001280_1) or (Ec_01_003300_1)

4. RXN-22206
   isoavenasterol + 2 a ferrocytochrome b5 + dioxygen + 2 H+ → 5-dehydroisoavenasterol + 2 a ferricytochrome b5 + 2 H2O  (cytosol)
   Genes: (Ec_01_003780_1) or (Ec_11_003100_1)

5. RXN-22198
   5-dehydroisoavenasterol + NADPH + H+ → fucosterol + NADP+  (cytosol)
   Genes: (Ec_20_001090_1) or (Ec_04_004040_1)

6. rxn07312
   S-adenosyl-L-methionine + cycloartenol → H+ + S-adenosyl-L-homocysteine + 24-methylenecycloartanol  (cytosol)
   Genes: (Ec_27_004130_1) or (Ec_27_003950_1 and Ec_27_003950_3) or (Ec_27_003950_3 and Ec_27_003950_1 and Ec_27_004130_1)

7. C-5 sterol desaturase
   episterol + dioxygen + 2 a ferrocytochrome b5 + 2 H+ → ergosta-5,7,24(28)-trien-3β-ol + 2 H2O + 2 a ferricytochrome b5  (cytosol)
   Genes: (Ec_11_003100_1) or (Ec_01_003780_1)

8. RXN-707
   ergosta-5,7,24(28)-trien-3β-ol + NADPH + H+ → chalinasterol + NADP+  (cytosol)
   Genes: (Ec_20_001090_1) or (Ec_04_004040_1)

9. RXN-22207
   chalinasterol + NADPH + H+ → 24-epi-campesterol + NADP+  (cytosol)
   Genes: Ec_10_001280_1

Subsystem: 24-epi-campesterol, fucosterol, and clionasterol biosynthesis (diatoms)